Organism: Homo sapiens
Category: Metabolite Pathway / Metabolic

Summary:
A triglyceride (TG, triacylglycerol, TAG, or triacylglyceride) is an ester derived from glycerol and three fatty acids. Triglycerides are the main constituents of body fat in humans and other animals, as well as vegetable fat. They are also present in the blood to enable the bidirectional transference of adipose fat and blood glucose from the liver, and are a major component of human skin oils. (Wikipedia) De novo biosynthesis of triglycerides is also known as the phosphatidic acid pathway, and it is mainly associated with the liver and adipose tissue. All membrane-localized enzymes are coloured dark green in the image. First, dihydroxyacetone phosphate (or glycerone phosphate) from glycolysis is used by the cytosolic enzyme glycerol-3-phosphate dehydrogenase [NAD(+)] to synthesize sn-glycerol 3-phosphate. Second, the mitochondrial outer membrane enzyme glycerol-3-phosphate acyltransferase esterifies an acyl-group to the sn-1 position of sn-glycerol 3-phosphate to form 1-acyl-sn-glycerol 3-phosphate (lysophosphatidic acid or LPA). The next three steps are localized to the endoplasmic reticulum membrane. The enzyme 1-acyl-sn-glycerol-3-phosphate acyltransferase converts LPA into phosphatidic acid (1,2-diacyl-sn-glycerol 3-phosphate) by esterifying an acyl-group to the sn-2 position of the glycerol backbone. Next, magnesium-dependent phosphatidate phosphatase catalyzes the conversion of phosphatidic acid into diacylglycerol. Last, the enzyme diacylglycerol O-acyltransferase synthesizes triacylglycerol from diacylglycerol and a fatty acyl-CoA.

Reactions:
1. NADH + Dihydroxyacetone phosphate + Hydrogen Ion => NAD + Glycerol 3-phosphate; catalyst: Glycerol-3-phosphate dehydrogenase [NAD(+)], cytoplasmic (GPD1)
2. Eicosanoyl-CoA + Glycerol 3-phosphate => Coenzyme A + LPA(20:0/0:0); catalyst: Glycerol-3-phosphate acyltransferase 1, mitochondrial (GPAM)
3. LPA(20:0/0:0) + Isoheneicosanoyl-CoA => Coenzyme A + PA(20:0/i-21:0); catalyst: 1-acyl-sn-glycerol-3-phosphate acyltransferase alpha (AGPAT1)
4. Water + PA(20:0/i-21:0) => DG(20:0/i-21:0/0:0) + Phosphate; catalyst: Phosphatidate phosphatase LPIN1 (LPIN1)
5. Isotridecanoyl-CoA + DG(20:0/i-21:0/0:0) => Coenzyme A + TG(20:0/i-21:0/i-13:0); catalyst: Diacylglycerol O-acyltransferase 1 (DGAT1)

Linked pathways:
Glycolysis via Dihydroxyacetone phosphate

Proteins:
Glycerol-3-phosphate acyltransferase 1, mitochondrial (GPAM, Q9HCL2); Glycerol-3-phosphate dehydrogenase [NAD(+)], cytoplasmic (GPD1, P21695); 1-acyl-sn-glycerol-3-phosphate acyltransferase alpha (AGPAT1, Q99943); Diacylglycerol O-acyltransferase 1 (DGAT1, O75907); Phosphatidate phosphatase LPIN1 (LPIN1, Q14693)

Metabolites:
Coenzyme A; DG(20:0/i-21:0/0:0); Dihydroxyacetone phosphate; Eicosanoyl-CoA; Glycerol 3-phosphate; Hydrogen Ion; Isoheneicosanoyl-CoA; Isotridecanoyl-CoA; LPA(20:0/0:0); NAD; NADH; PA(20:0/i-21:0); Phosphate; TG(20:0/i-21:0/i-13:0); Water

References:
PMID 18238778, PMID 21873652, PMID 16214399, PMID 8944226, PMID 24549054, PMID 7772607, PMID 14702039, PMID 17974005

Pathway: De Novo Triacylglycerol Biosynthesis TG(20:0/i-21:0/i-13:0) (SMP0034349, PW035251)